Selenoamino acid metabolism in an organism or community that the file does not name
Subsystem of SRR9222191.asm1 (Gibbons-Lab/2021_microbiome_course_data), a genome-scale metabolic model of an organism or community that the file does not name. It holds 4 reactions and 2 genes.
The model file names no subsystems; reactions are grouped by the subsystem or pathway that their identifiers have in BiGG, VMH, KEGG or MetaCyc, so a group may be only a fragment of its pathway.

- ATP + H+ + Selenate → Adenylylselenate + Diphosphate in the cytosol. Selenate adenylyltransferase (EC 2.7.7.4), no gene assigned.
- Adenylylselenate + ATP → 3'-Phosphoadenylylselenate + ADP + H+ in the cytosol. Adenylyl-selenate kinase (EC 2.7.1.25), no gene assigned.
- O-Acetyl-L-serine + Selenide → Acetate + Selenocysteine in the cytosol. O3-Acetyl-L-serine acetate-lyase (adding hydrogen sulfide), cytosol (EC 2.5.1.47), encoded by k79_40_8.
- NADPH + Selenocysteine → L-Alanine + NADP+ + Selenide in the cytosol. Selenocysteine lyase (nadph), encoded by k79_17_27.

Genes: k79_40_8, k79_17_27